Gut microbiome atlas model msp_0075: Galactose metabolism
Organism: Lachnospiraceae bacterium GAM79 / [Clostridium] sp. CAG:91 & sp. 2789STDY5834873 (metagenomic species pangenome msp_0075)
23 reactions.
The model file names no subsystems; reactions are grouped by the subsystem or pathway that their identifiers have in BiGG, VMH, KEGG or MetaCyc, so a group may be only a fragment of its pathway.

- UDP-glucose <=> UDP-galactose in the cytosol. UDPglucose 4-epimerase (EC 5.1.3.2), no gene assigned.
- UDP-galactose <=> UDP-D-galacto-1,4-furanose in the cytosol. UDP-D-galactopyranose furanomutase (EC 5.4.99.9), no gene assigned.
- H2O + Galactosylglycerol => Glycerol + Galactose in the cytosol. Galactosylglycerol galactohydrolase (EC 3.2.1.22), no gene assigned.
- ATP + Galactose => ADP + D-Galactose 1-phosphate in the cytosol. ATP:D-galactose 1-phosphotransferase (EC 2.7.1.6), no gene assigned.
- NADH + H+ + Galactose <=> NAD + Dulcose in the cytosol. D-Galactose:NAD+ 1-oxidoreductase (EC 1.1.1.21), no gene assigned.
- NADPH + H+ + Galactose <=> NADP + Dulcose in the cytosol. D-Galactose:NADP+ 1-oxidoreductase (EC 1.1.1.21), no gene assigned.
- H2O + Galactinol => Galactose + L-Inositol in the cytosol. 1-alpha-D-Galactosyl-myo-inositol galactohydrolase (EC 3.2.1.22), no gene assigned.
- H2O + Epimelibiose => Galactose + D-Mannose in the cytosol. Epimelibiose galactohydrolase (EC 3.2.1.22), no gene assigned.
- H2O + Melibiitol => Galactose + Sorbitol in the cytosol. Melibiitol galactohydrolase (EC 3.2.1.22), no gene assigned.
- 6-Phospho-D-galactose <=> D-Tagatose 6-phosphate in the cytosol. D-Galactose 6-phosphate ketol-isomerase (EC 5.3.1.26), no gene assigned.
- ATP + D-Tagatose 6-phosphate => ADP + D-Tagatose 1,6-biphosphate in the cytosol. ATP:D-tagatose-6-phosphate 1-phosphotransferase (EC 2.7.1.11, 2.7.1.144, 2.7.1.145, 2.7.1.56), no gene assigned.
- ITP + D-Tagatose 6-phosphate <=> IDP + D-Tagatose 1,6-biphosphate in the cytosol. ITP:D-Tagatose 6-phosphate 1-phosphotransferase (EC 2.7.1.11), no gene assigned.
- CTP + D-Tagatose 6-phosphate => CDP + D-Tagatose 1,6-biphosphate in the cytosol. CTP:D-Tagatose 6-phosphate 1-phosphotransferase (EC 2.7.1.11), no gene assigned.
- UTP + D-Tagatose 6-phosphate => UDP + D-Tagatose 1,6-biphosphate in the cytosol. UTP:D-Tagatose 6-phosphate 1-phosphotransferase (EC 2.7.1.11), no gene assigned.
- H2O + Stachyose => Galactose + Melitose in the cytosol. a-galactosidase (stachyose) (EC 3.2.1.22), no gene assigned.
- H2O + Melitose => Sucrose + Galactose in the cytosol. Raffinose galactohydrolase (EC 3.2.1.22), no gene assigned.
- H2O + Sucrose => D-Glucose + D-Fructose in the cytosol. alpha-D-Glucoside glucohydrolase (EC 3.2.1.20, 3.2.1.26, 3.2.1.48), no gene assigned.
- H2O + Melitose => D-Fructose + Melibiose in the cytosol. Raffinose fructohydrolase (EC 3.2.1.26), no gene assigned.
- H2O + Melibiose => D-Glucose + Galactose in the cytosol. alpha-D-Glucoside glucohydrolase (EC 3.2.1.20, 3.2.1.22), no gene assigned.
- H2O + Stachyose => D-Fructose + Manninotriose in the cytosol. Stachyose fructohydrolase (EC 3.2.1.26), no gene assigned.
- H2O + Manninotriose => Galactose + Melibiose in the cytosol. rxn03838 (EC 3.2.1.22), no gene assigned.
- H+ + N-Acetyl-D-chondrosamine + Protein N-pros-phosphohistidine => N-Acetyl-D-galactosamine 6-phosphate + Protein histidine in the cytosol. Protein-N(pai)-phosphohistidine:N-Acetyl-D-galactosamine (EC 2.7.1.69), no gene assigned.
- H+ + D-Chondrosamine + Protein N-pros-phosphohistidine => D-Galactosamine 6-phosphate + Protein histidine in the cytosol. Protein-N(pai)-phosphohistidine:D-Galactosamine (EC 2.7.1.69), no gene assigned.